Pathway: Valine, leucine and isoleucine degradation - Psychrobacter sp. P11G5
KEGG pathway psyg00280
Organism: Psychrobacter sp. P11G5 (Prokaryotes > Bacteria > other Gammaproteobacteria > Psychrobacter)
Projected from a reference pathway through KEGG orthologs, so not all of it need apply to this organism.
Class: Metabolism > Amino acid metabolism

Leucine degradation, leucine => acetoacetate + acetyl-CoA (module M00036, partly present):
(1) L-Leucine <=> 4-Methyl-2-oxopentanoate. L-Leucine + 2-Oxoglutarate <=> 4-Methyl-2-oxopentanoate + L-Glutamate (R01090, EC 2.6.1.42). Catalysed by branched-chain amino acid aminotransferase: AK825_06520.
(2) 4-Methyl-2-oxopentanoate + Enzyme N6-(lipoyl)lysine => [Dihydrolipoyllysine-residue (2-methylpropanoyl)transferase] S-(3-methylbutanoyl)dihydrolipoyllysine. Reaction R07601 then R07602. No gene is listed for this step.
(3) [Dihydrolipoyllysine-residue (2-methylpropanoyl)transferase] S-(3-methylbutanoyl)dihydrolipoyllysine => 3-Methylbutanoyl-CoA + Enzyme N6-(dihydrolipoyl)lysine. Reaction R04097. No gene is listed for this step.
(4) Enzyme N6-(dihydrolipoyl)lysine => Enzyme N6-(lipoyl)lysine. Enzyme N6-(dihydrolipoyl)lysine + NAD+ <=> Enzyme N6-(lipoyl)lysine + NADH + H+ (R07618, EC 1.8.1.4). Catalysed by dihydrolipoyl dehydrogenase: AK825_00615, AK825_09440.
(5) From the product of step 3: 3-Methylbutanoyl-CoA => 3-Methylcrotonyl-CoA. 3-Methylbutanoyl-CoA + FAD <=> 3-Methylcrotonyl-CoA + FADH2 (R04095, EC 1.3.8.4, 1.3.8.7). Catalysed by acyl-CoA dehydrogenase: AK825_06590, AK825_06815, AK825_13540; isovaleryl-CoA dehydrogenase: AK825_01975.
(6) 3-Methylcrotonyl-CoA => 3-Methylglutaconyl-CoA. ATP + 3-Methylcrotonyl-CoA + HCO3- <=> ADP + Orthophosphate + 3-Methylglutaconyl-CoA (R04138, EC 6.4.1.4). Catalysed by 3-methylcrotonyl-CoA carboxylase alpha subunit: AK825_01965; 3-methylcrotonyl-CoA carboxylase beta subunit: AK825_01955.
(7) 3-Methylglutaconyl-CoA <=> (S)-3-Hydroxy-3-methylglutaryl-CoA. (S)-3-Hydroxy-3-methylglutaryl-CoA <=> 3-Methylglutaconyl-CoA + H2O (R02085, EC 4.2.1.18). Catalysed by methylglutaconyl-CoA hydratase: AK825_01960.
(8) (S)-3-Hydroxy-3-methylglutaryl-CoA => Acetoacetate. (S)-3-Hydroxy-3-methylglutaryl-CoA <=> Acetyl-CoA + Acetoacetate (R01360, EC 4.1.3.4). Catalysed by hydroxymethylglutaryl-CoA lyase: AK825_01970.

Further reactions:
* (S)-2-Methylbutanoyl-CoA => 2-Methylbut-2-enoyl-CoA. (S)-2-Methylbutanoyl-CoA + Acceptor <=> 2-Methylbut-2-enoyl-CoA + Reduced acceptor (R03172, EC 1.3.8.7). Catalysed by acyl-CoA dehydrogenase: AK825_06590, AK825_06815, AK825_13540.
* 2-Methylbut-2-enoyl-CoA => (2S,3S)-3-Hydroxy-2-methylbutanoyl-CoA. (2S,3S)-3-Hydroxy-2-methylbutanoyl-CoA <=> 2-Methylbut-2-enoyl-CoA + H2O (R04204, EC 4.2.1.17). Catalysed by enoyl-CoA hydratase: AK825_06885; 3-hydroxyacyl-CoA dehydrogenase / enoyl-CoA hydratase / 3-hydroxybutyryl-CoA epimerase: AK825_06825; 3-hydroxyacyl-CoA dehydrogenase / enoyl-CoA hydratase / 3-hydroxybutyryl-CoA epimerase / enoyl-CoA isomerase: fadB (AK825_12655).
* (2S,3S)-3-Hydroxy-2-methylbutanoyl-CoA <=> 2-Methylacetoacetyl-CoA. (2S,3S)-3-Hydroxy-2-methylbutanoyl-CoA + NAD+ <=> 2-Methylacetoacetyl-CoA + NADH + H+ (R04203, EC 1.1.1.35). Catalysed by 3-hydroxyacyl-CoA dehydrogenase / enoyl-CoA hydratase / 3-hydroxybutyryl-CoA epimerase: AK825_06825; 3-hydroxyacyl-CoA dehydrogenase / enoyl-CoA hydratase / 3-hydroxybutyryl-CoA epimerase / enoyl-CoA isomerase: fadB.
* 2-Methylacetoacetyl-CoA => Propanoyl-CoA + Acetyl-CoA. Propanoyl-CoA + Acetyl-CoA <=> CoA + 2-Methylacetoacetyl-CoA (R00927, EC 2.3.1.16). Catalysed by acetyl-CoA acyltransferase: fadA (AK825_12650).
* Acetyl-CoA <=> Acetoacetyl-CoA. 2 Acetyl-CoA <=> CoA + Acetoacetyl-CoA (R00238, EC 2.3.1.16, 2.3.1.9). Catalysed by acetyl-CoA C-acetyltransferase: AK825_01640, AK825_06820, AK825_08085; acetyl-CoA acyltransferase: fadA.
* 2-Methylpropanoyl-CoA => 2-Methylprop-2-enoyl-CoA. 2-Methylpropanoyl-CoA + Acceptor <=> 2-Methylprop-2-enoyl-CoA + Reduced acceptor (R02661, EC 1.3.8.7). Catalysed by acyl-CoA dehydrogenase: AK825_06590, AK825_06815, AK825_13540.
* 2-Methylprop-2-enoyl-CoA => (S)-3-Hydroxyisobutyryl-CoA. 2-Methylprop-2-enoyl-CoA + H2O <=> (S)-3-Hydroxyisobutyryl-CoA (R04224, EC 4.2.1.17). Catalysed by enoyl-CoA hydratase: AK825_06885; 3-hydroxyacyl-CoA dehydrogenase / enoyl-CoA hydratase / 3-hydroxybutyryl-CoA epimerase: AK825_06825; 3-hydroxyacyl-CoA dehydrogenase / enoyl-CoA hydratase / 3-hydroxybutyryl-CoA epimerase / enoyl-CoA isomerase: fadB.
* (S)-3-Hydroxyisobutyrate <=> (S)-Methylmalonate semialdehyde. (S)-3-Hydroxyisobutyrate + NAD+ <=> (S)-Methylmalonate semialdehyde + NADH + H+ (R05066, EC 1.1.1.31). Catalysed by 3-hydroxyisobutyrate dehydrogenase: AK825_05840, AK825_07090.
* (S)-Methylmalonate semialdehyde => Methylmalonate. (S)-Methylmalonate semialdehyde + NAD+ + H2O <=> Methylmalonate + NADH + H+ (R03869, EC 1.2.1.3). Catalysed by aldehyde dehydrogenase (NAD+): AK825_05750, AK825_07095.
* 3-Methylcrotonyl-CoA <=> 3-Hydroxyisovaleryl-CoA. 3-Hydroxyisovaleryl-CoA <=> 3-Methylcrotonyl-CoA + H2O (R04137, EC 4.2.1.17). Catalysed by enoyl-CoA hydratase: AK825_06885; 3-hydroxyacyl-CoA dehydrogenase / enoyl-CoA hydratase / 3-hydroxybutyryl-CoA epimerase: AK825_06825; 3-hydroxyacyl-CoA dehydrogenase / enoyl-CoA hydratase / 3-hydroxybutyryl-CoA epimerase / enoyl-CoA isomerase: fadB.
* Acetoacetate <=> Acetoacetyl-CoA. Succinyl-CoA + Acetoacetate <=> Succinate + Acetoacetyl-CoA (R00410, EC 2.8.3.5). Catalysed by 3-oxoacid CoA-transferase subunit A: AK825_09190; 3-oxoacid CoA-transferase subunit B: AK825_09185.
* L-Valine <=> 3-Methyl-2-oxobutanoic acid. L-Valine + 2-Oxoglutarate <=> 3-Methyl-2-oxobutanoic acid + L-Glutamate (R01214, EC 2.6.1.42). Catalysed by branched-chain amino acid aminotransferase: AK825_06520.
* 2-Methyl-3-oxopropanoate => Propanoyl-CoA. 2-Methyl-3-oxopropanoate + CoA + NAD+ <=> Propanoyl-CoA + CO2 + NADH + H+ (R00922, EC 1.2.1.27). Catalysed by malonate-semialdehyde dehydrogenase (acetylating) / methylmalonate-semialdehyde dehydrogenase: AK825_05820, AK825_07065.
* L-Isoleucine <=> (S)-3-Methyl-2-oxopentanoic acid. L-Isoleucine + 2-Oxoglutarate <=> (S)-3-Methyl-2-oxopentanoic acid + L-Glutamate (R02199, EC 2.6.1.42). Catalysed by branched-chain amino acid aminotransferase: AK825_06520.
* L-3-Aminoisobutanoate <=> (S)-Methylmalonate semialdehyde. L-3-Aminoisobutanoate + 2-Oxoglutarate <=> (S)-Methylmalonate semialdehyde + L-Glutamate (R04188, EC 2.6.1.22). Catalysed by 4-aminobutyrate aminotransferase / (S)-3-amino-2-methylpropionate transaminase / 5-aminovalerate transaminase: AK825_04365.
